Purine catabolism in Staphylococcus aureus subsp aureus USA300 FPR3757
Subsystem of AGORA2 Staphylococcus aureus subsp aureus USA300 FPR3757, a genome-scale metabolic model of Staphylococcus aureus subsp aureus USA300 FPR3757, version 2.01. It holds 9 reactions and 7 genes.

1. 5aizc decarboxylase, EC 4.1.1.21
   5-amino-1-(5-phospho-D-ribosyl)imidazole-4-carboxylate + H+ -> 5-amino-1-(5-phospho-D-ribosyl)imidazole + CO2  (cytosol)
   Genes: (unknown gene and g.1556.peg.360) or g.1556.peg.360

2. adenosine hydrolase, EC 3.2.2.8
   Adenosine + H2O -> Adenine + D-ribose  (cytosol)
   Genes: g.1556.peg.1089 or g.1556.peg.2429

3. Purine-Nucleoside Phosphorylase (Deoxyadenosine), EC 2.4.2.1
   2-deoxyadenosine + phosphate <-> 2-Deoxy-D-ribose 1-phosphate + Adenine  (cytosol)
   Genes: g.1556.peg.1188 or g.1556.peg.1159

4. Purine-Nucleoside Phosphorylase (Deoxyguanosine), EC 2.4.2.1, 2.4.2.4
   Deoxyguanosine + phosphate <-> 2-Deoxy-D-ribose 1-phosphate + Guanine  (cytosol)
   Genes: g.1556.peg.1188 or g.1556.peg.1159

5. Purine-Nucleoside Phosphorylase (Deoxyinosine), EC 2.4.2.1, 2.4.2.4
   Deoxyinosine + phosphate <-> 2-Deoxy-D-ribose 1-phosphate + Hypoxanthine  (cytosol)
   Genes: g.1556.peg.1159 or g.1556.peg.1188

6. Purine-Nucleoside Phosphorylase (Inosine), EC 2.4.2.1, 2.4.2.15
   Inosine + phosphate <-> Hypoxanthine + alpha-D-Ribose 1-phosphate  (cytosol)
   Genes: g.1556.peg.1188 or g.1556.peg.1159

7. Purine-Nucleoside Phosphorylase (Guanosine), EC 2.4.2.1, 2.4.2.15
   Guanosine + phosphate <-> Guanine + alpha-D-Ribose 1-phosphate  (cytosol)
   Genes: g.1556.peg.1188 or g.1556.peg.1159

8. 5-Nucleotidase (IMP), EC 3.1.3.5, 3.1.3.99
   H2O + IMP -> Inosine + phosphate  (cytosol)
   Genes: g.1556.peg.2277

9. xanthine phosphoribosyltransferase, EC 2.4.2.22, 2.4.2.8
   5-Phospho-alpha-D-ribose 1-diphosphate + Xanthine -> Diphosphate + Xanthosine 5-phosphate  (cytosol)
   Genes: 451515.3.453.peg

Genes: g.1556.peg.360, g.1556.peg.1089, g.1556.peg.2429, g.1556.peg.2277, g.1556.peg.1188, g.1556.peg.1159, 451515.3.453.peg